One subsystem of 23974 (SBRG/Pseudomonas_putida_GEMs), a genome-scale metabolic model of an organism or community that the file does not name: 7 reactions and 7 genes.
The model file names no subsystems; reactions are grouped by the subsystem or pathway that their identifiers have in BiGG, VMH, KEGG or MetaCyc, so a group may be only a fragment of its pathway.

1. adenosine 5 phosphosulfate reductase, EC 1.8.4.10
   Adenosine 5'-phosphosulfate + Reduced thioredoxin -> AMP + 2 H+ + Sulfite + Oxidized thioredoxin  (cytosol)
   Genes: (PP_2328 and PP_0510) or (PP_2328 and PP_5215)

2. adenosine 5 phosphosulfate reductase
   Adenosine 5'-phosphosulfate + Glutaredoxin (reduced) -> AMP + Glutaredoxin (oxidized) + 2 H+ + Sulfite  (cytosol)
   Genes: (PP_2328 and PP_5054) or (PP_2328 and PP_2958)

3. FMNH2 dependent monooxygenase pentanesulfonate
   Reduced FMN + O2 + Pentanesulfonate -> FMN + H2O + H+ + Pentanal + Sulfite  (cytosol)
   Genes: PP_0238

4. FMNH2 dependent monooxygenase
   Reduced FMN + O2 + Taurine -> Aminoacetaldehyde + FMN + H2O + H+ + Sulfite  (cytosol)
   Genes: PP_0238

5. Aminoacetaldehyde oxidation
   Aminoacetaldehyde + H2O + Nicotinamide adenine dinucleotide -> Glycine + 2 H+ + Nicotinamide adenine dinucleotide - reduced  (cytosol)

6. Metanesulfonate reductase NADPH2, EC 1.8.2.2
   Methanethiol + 3 H2O + 3 Nicotinamide adenine dinucleotide phosphate <-> 4 H+ + Methanesulfonate + 3 Nicotinamide adenine dinucleotide phosphate - reduced  (cytosol)

7. Mycothiol synthase
   Acetyl-CoA + Cys-1D-myo-inositol 2-deoxy-D-glucopyranoside -> Coenzyme A + Mycothiol (reduced)  (cytosol)
   Genes: 31800_01393

Subsystem: Sulfur metabolism